D-Glutamine and D-glutamate metabolism in Ruminococcus sp. CAG:330 (metagenomic species pangenome msp_0282)
Subsystem of Gut microbiome atlas model msp_0282, a genome-scale metabolic model of Ruminococcus sp. CAG:330 (metagenomic species pangenome msp_0282). It holds 3 reactions.
The model file names no subsystems; reactions are grouped by the subsystem or pathway that their identifiers have in BiGG, VMH, KEGG or MetaCyc, so a group may be only a fragment of its pathway.

1. L-Glutamate racemase, EC 5.1.1.3
   L-Glutamate <=> D-Glutamate  (cytosol)

2. UDP-N-acetylmuramoyl-L-alanine:D-glutamate ligase(ADP-forming), EC 6.3.2.9
   ATP + D-Glutamate + UDP-N-acetylmuramoyl-L-alanine => ADP + Phosphate + H+ + UDP-N-acetylmuramoyl-L-alanyl-D-glutamate  (cytosol)

3. UDP-N-acetylmuramate:L-alanine ligase (ADP-forming), EC 6.3.2.8
   ATP + L-Alanine + UDP-MurNAc => ADP + Phosphate + H+ + UDP-N-acetylmuramoyl-L-alanine  (cytosol)